irreversible_cochliobolus_maize_leaf_community (niazchebuet/mazie_CH): superpathway of cytosolic glycolysis (plants), pyruvate dehydrogenase and TCA cycle
Organism: an organism or community that the file does not name
4 reactions and 7 genes.
The model file names no subsystems; reactions are grouped by the subsystem or pathway that their identifiers have in BiGG, VMH, KEGG or MetaCyc, so a group may be only a fragment of its pathway.

1. 2-Oxoglutarate dehydrogenase complex
   NAD + CoA + 2-Ketoglutarate -> H+ + NADH + CO2 + Suc-CoA  (mitochondrion)
   Genes: GRMZM2G151169 or GRMZM2G142863 or GRMZM2G151169 or GRMZM2G151041 or GRMZM2G151169 or GRMZM2G073774 or GRMZM2G151169 or GRMZM2G145595 or GRMZM2G151169 or GRMZM2G152958 or GRMZM2G151169 or AC191387.3_FG009 or GRMZM2G142863 or GRMZM2G151041 or GRMZM2G142863 or GRMZM2G073774 or GRMZM2G142863 or GRMZM2G145595 or GRMZM2G142863 or GRMZM2G152958 or GRMZM2G142863 or AC191387.3_FG009 or GRMZM2G151041 or GRMZM2G073774 or GRMZM2G151041 or GRMZM2G145595 or GRMZM2G151041 or GRMZM2G152958 or GRMZM2G151041 or AC191387.3_FG009 or GRMZM2G073774 or GRMZM2G145595 or GRMZM2G073774 or GRMZM2G152958 or GRMZM2G073774 or AC191387.3_FG009 or GRMZM2G145595 or GRMZM2G152958 or GRMZM2G145595 or AC191387.3_FG009 or GRMZM2G152958 or AC191387.3_FG009

2. 2-Oxoglutarate dehydrogenase complex
   CoA + NAD + 2-Ketoglutarate -> H+ + CO2 + NADH + Suc-CoA  (compartment p)
   Genes: GRMZM2G151169 or GRMZM2G142863 or GRMZM2G151169 or GRMZM2G151041 or GRMZM2G151169 or GRMZM2G073774 or GRMZM2G151169 or GRMZM2G145595 or GRMZM2G151169 or GRMZM2G152958 or GRMZM2G151169 or AC191387.3_FG009 or GRMZM2G142863 or GRMZM2G151041 or GRMZM2G142863 or GRMZM2G073774 or GRMZM2G142863 or GRMZM2G145595 or GRMZM2G142863 or GRMZM2G152958 or GRMZM2G142863 or AC191387.3_FG009 or GRMZM2G151041 or GRMZM2G073774 or GRMZM2G151041 or GRMZM2G145595 or GRMZM2G151041 or GRMZM2G152958 or GRMZM2G151041 or AC191387.3_FG009 or GRMZM2G073774 or GRMZM2G145595 or GRMZM2G073774 or GRMZM2G152958 or GRMZM2G073774 or AC191387.3_FG009 or GRMZM2G145595 or GRMZM2G152958 or GRMZM2G145595 or AC191387.3_FG009 or GRMZM2G152958 or AC191387.3_FG009

3. 2-Oxoglutarate dehydrogenase complex
   NAD + CoA + 2-Ketoglutarate -> H+ + NADH + CO2 + Suc-CoA  (nucleus)
   Genes: GRMZM2G151169 or GRMZM2G142863 or GRMZM2G151169 or GRMZM2G151041 or GRMZM2G151169 or GRMZM2G073774 or GRMZM2G151169 or GRMZM2G145595 or GRMZM2G151169 or GRMZM2G152958 or GRMZM2G151169 or AC191387.3_FG009 or GRMZM2G142863 or GRMZM2G151041 or GRMZM2G142863 or GRMZM2G073774 or GRMZM2G142863 or GRMZM2G145595 or GRMZM2G142863 or GRMZM2G152958 or GRMZM2G142863 or AC191387.3_FG009 or GRMZM2G151041 or GRMZM2G073774 or GRMZM2G151041 or GRMZM2G145595 or GRMZM2G151041 or GRMZM2G152958 or GRMZM2G151041 or AC191387.3_FG009 or GRMZM2G073774 or GRMZM2G145595 or GRMZM2G073774 or GRMZM2G152958 or GRMZM2G073774 or AC191387.3_FG009 or GRMZM2G145595 or GRMZM2G152958 or GRMZM2G145595 or AC191387.3_FG009 or GRMZM2G152958 or AC191387.3_FG009

4. 2-Oxoglutarate dehydrogenase complex
   NAD + CoA + 2-Ketoglutarate -> NADH + CO2 + H+ + Suc-CoA  (q)
   Genes: GRMZM2G151169 or GRMZM2G142863 or GRMZM2G151169 or GRMZM2G151041 or GRMZM2G151169 or GRMZM2G073774 or GRMZM2G151169 or GRMZM2G145595 or GRMZM2G151169 or GRMZM2G152958 or GRMZM2G151169 or AC191387.3_FG009 or GRMZM2G142863 or GRMZM2G151041 or GRMZM2G142863 or GRMZM2G073774 or GRMZM2G142863 or GRMZM2G145595 or GRMZM2G142863 or GRMZM2G152958 or GRMZM2G142863 or AC191387.3_FG009 or GRMZM2G151041 or GRMZM2G073774 or GRMZM2G151041 or GRMZM2G145595 or GRMZM2G151041 or GRMZM2G152958 or GRMZM2G151041 or AC191387.3_FG009 or GRMZM2G073774 or GRMZM2G145595 or GRMZM2G073774 or GRMZM2G152958 or GRMZM2G073774 or AC191387.3_FG009 or GRMZM2G145595 or GRMZM2G152958 or GRMZM2G145595 or AC191387.3_FG009 or GRMZM2G152958 or AC191387.3_FG009